One subsystem of Path2Models BMID000000141321, a genome-scale metabolic model of Rhodospirillum rubrum (strain ATCC 11170 / NCIB 8255): 19 reactions and 33 genes.
The model assigns no subsystems; reactions are grouped by the KEGG pathway of their KEGG reaction, so a group may be only a fragment of its pathway. Arrows are two-way because the pipeline did not curate directions.

reaction | equation | compartment | EC | gene rule | PMID
L-ornithine carboxy-lyase (putrescine-forming) | H(+) + L-ornithinium(1+) ⇌ putrescine + CO(2) | intracellular | 4.1.1.17 | Rru_A1693 or MetaCyc_GCN1_1721_MONOMER | -
Isocitrate:NADP+ oxidoreductase (decarboxylating) | CO(2) + 2-oxoglutarate + NADPH ⇌ NADP(+) + isocitrate(3-) | intracellular | 1.1.1.42 | Rru_A0356 | -
glutathione:NADP+ oxidoreductase | H(+) + glutathione disulfide(2-) + NADPH ⇌ NADP(+) + 2 glutathione | intracellular | 1.6.4.2, 1.8.1.7 | Rru_A0682 or MetaCyc_GCN1_697_MONOMER | -
glutathione:hydrogen-peroxide oxidoreductase | hydrogen peroxide + 2 glutathione ⇌ glutathione disulfide(2-) + 2 H2O | intracellular | 1.11.1.9 | Rru_A0020 or Rru_A1863 or MetaCyc_GCN1_21_MONOMER or MetaCyc_GCN1_1895_MONOMER | -
glutathione:lipid-hydroperoxide oxidoreductase | lipid + glutathione disulfide(2-) + 2 H2O ⇌ alkyl hydroperoxide + 2 glutathione | intracellular | 1.11.1.12 | MetaCyc_GCN1_21_MONOMER | -
gamma-L-glutamyl-L-cysteine:glycine ligase (ADP-forming) | H(+) + glutathione + ADP + phosphate ⇌ glycine + ATP + L-gamma-glutamyl-L-cysteinate(1-) | intracellular | 6.3.2.3 | Rru_A3690 or MetaCyc_GCN1_3754_MONOMER | -
L-glutamate:L-cysteine gamma-ligase (ADP-forming) | H(+) + L-gamma-glutamyl-L-cysteinate(1-) + ADP + phosphate ⇌ ATP + L-cysteine zwitterion + L-glutamate | intracellular | 6.3.2.2 | Rru_A0570 or MetaCyc_GCN1_584_MONOMER | -
L-cysteinylglycine dipeptidase | H2O + L-cysteinylglycine ⇌ glycine + L-cysteine zwitterion | intracellular | 3.4.11.1, 3.4.11.2, 3.4.11.23, 3.4.13.-, 3.4.13.18, 3.4.13.3 | Rru_A0138 or Rru_A0454 or Rru_A2173 or MetaCyc_GCN1_467_MONOMER | -
R04951 | H2O + R-S-Cysteinylglycine ⇌ S-alkyl-L-cysteine + glycine | intracellular | 3.4.11.1, 3.4.11.2, 3.4.11.23, 3.4.13.- | Rru_A0138 or Rru_A0454 or Rru_A2173 | -
(5-Glutamyl)-peptide:amino-acid 5-glutamyltransferase | H2O + R-S-Glutathione ⇌ H(+) + R-S-Cysteinylglycine + L-glutamate | intracellular | 2.3.2.2 | Rru_A0385 or Rru_A1349 or Rru_A2424 or Rru_A3318 | -
glutathione gamma-glutamylaminopeptidase | H2O + glutathione ⇌ L-cysteinylglycine + L-glutamate | intracellular | 2.3.2.2, 3.4.11.4, 3.4.19.13 | Rru_A0385 or Rru_A1349 or Rru_A2424 or Rru_A3318 | -
glutathione:L-amino-acid 5-glutamyltransferase | H(+) + an L-amino acid + glutathione ⇌ 5-L-glutamyl amino acid + L-cysteinylglycine | intracellular | 2.3.2.2 | Rru_A0385 or Rru_A1349 or Rru_A2424 or Rru_A3318 or MetaCyc_GCN1_397_MONOMER or MetaCyc_GCN1_1372_MONOMER or MetaCyc_GCN1_2466_MONOMER or MetaCyc_GCN1_3378_MONOMER | -
(5-L-Glutamyl)-L-amino-acid 5-glutamyltransferase (cyclizing) | H(+) + an L-amino acid + 5-oxo-L-prolinate ⇌ 5-L-glutamyl amino acid | intracellular | 2.3.2.4 | MetaCyc_GCN1_1413_MONOMER | -
5-oxo-L-proline amidohydrolase (ATP-hydrolysing) | 2 H2O + ATP + 5-oxo-L-prolinate ⇌ H(+) + ADP + L-glutamate + phosphate | intracellular | 3.5.2.9 | - | -
RX:glutathione R-transferase | hexyl group + R-S-Glutathione ⇌ glutathione + RX | intracellular | 2.5.1.18 | Rru_A0022 or Rru_A0332 or Rru_A3193 or Rru_A3675 | -
gamma-L-glutamyl-L-cysteinyl-glycine:spermidine amidase | spermidine(3+) + glutathione ⇌ glutathionylspermidinium(2+) + H2O | intracellular | 3.5.1.-, 3.5.1.78 | MetaCyc_GCN1_3788_MONOMER | -
S-adenosylmethioninamine:putrescine 3-aminopropyltransferase | H(+) + spermidine(3+) + 5'-S-methyl-5'-thioadenosine ⇌ putrescine + S-adenosylmethioninaminium | intracellular | 2.5.1.16 | Rru_A1691 or MetaCyc_GCN1_1719_MONOMER | -
S-adenosylmethioninamine:spermidine 3-aminopropyltransferase | H(+) + 5'-S-methyl-5'-thioadenosine + spermine(4+) ⇌ spermidine(3+) + S-adenosylmethioninaminium | intracellular | 2.5.1.16, 2.5.1.22 | Rru_A1691 or MetaCyc_GCN1_1719_MONOMER | -
S-adenosylmethioninamine:cadaverine 3-aminopropyltransferase | H(+) + 5'-S-methyl-5'-thioadenosine + aminopropylcadaverine ⇌ S-adenosylmethioninaminium + cadaverine | intracellular | 2.5.1.16 | Rru_A1691 | -

Genes: Rru_A1691, MetaCyc_GCN1_1719_MONOMER, Rru_A1693, MetaCyc_GCN1_1721_MONOMER, Rru_A0385, Rru_A1349, Rru_A2424, Rru_A3318, Rru_A0020, Rru_A1863, MetaCyc_GCN1_21_MONOMER, MetaCyc_GCN1_1895_MONOMER, Rru_A0356, Rru_A3690, MetaCyc_GCN1_3754_MONOMER, Rru_A0570, MetaCyc_GCN1_584_MONOMER, MetaCyc_GCN1_397_MONOMER, MetaCyc_GCN1_1372_MONOMER, MetaCyc_GCN1_2466_MONOMER, MetaCyc_GCN1_3378_MONOMER, Rru_A0022, Rru_A0332, Rru_A3193, Rru_A3675, Rru_A0682, MetaCyc_GCN1_697_MONOMER, Rru_A0138, Rru_A0454, Rru_A2173, MetaCyc_GCN1_467_MONOMER, MetaCyc_GCN1_1413_MONOMER, MetaCyc_GCN1_3788_MONOMER

Subsystem: Glutathione metabolism